Biosynthesis of amino acids - Hyphobacterium sp. CCMP332
KEGG pathway hyt01230
Organism: Hyphobacterium sp. CCMP332 (Prokaryotes > Bacteria > Alphaproteobacteria > Hyphobacterium)
The steps and any description are KEGG's general ones. This genome's genes are matched to them by orthology.
Class: Pathway map

[Histidine biosynthesis, PRPP => histidine (module M00026, complete in this genome)]
1) 5-Phospho-alpha-D-ribose 1-diphosphate => 1-(5-Phospho-D-ribosyl)-ATP. 1-(5-Phospho-D-ribosyl)-ATP + Diphosphate <=> ATP + 5-Phospho-alpha-D-ribose 1-diphosphate (R01071, EC 2.4.2.17). Catalysed by ATP phosphoribosyltransferase: HXX25_05470.
2) 1-(5-Phospho-D-ribosyl)-ATP => Phosphoribosyl-AMP. 1-(5-Phospho-D-ribosyl)-ATP + H2O <=> Phosphoribosyl-AMP + Diphosphate (R04035, EC 3.6.1.31). Catalysed by phosphoribosyl-AMP cyclohydrolase / phosphoribosyl-ATP pyrophosphohydrolase: HXX25_05440.
3) Phosphoribosyl-AMP => 5-(5-Phospho-D-ribosylaminoformimino)-1-(5-phosphoribosyl)-imidazole-4-carboxamide. Phosphoribosyl-AMP + H2O <=> 5-(5-Phospho-D-ribosylaminoformimino)-1-(5-phosphoribosyl)-imidazole-4-carboxamide (R04037, EC 3.5.4.19). Catalysed by phosphoribosyl-AMP cyclohydrolase / phosphoribosyl-ATP pyrophosphohydrolase: HXX25_05440.
4) 5-(5-Phospho-D-ribosylaminoformimino)-1-(5-phosphoribosyl)-imidazole-4-carboxamide <=> N-(5'-Phospho-D-1'-ribulosylformimino)-5-amino-1-(5''-phospho-D-ribosyl)-4-imidazolecarboxamide (R04640, EC 5.3.1.16). Catalysed by phosphoribosylformimino-5-aminoimidazole carboxamide ribotide isomerase: hisA (HXX25_05450).
5) N-(5'-Phospho-D-1'-ribulosylformimino)-5-amino-1-(5''-phospho-D-ribosyl)-4-imidazolecarboxamide => D-erythro-1-(Imidazol-4-yl)glycerol 3-phosphate. N-(5'-Phospho-D-1'-ribulosylformimino)-5-amino-1-(5''-phospho-D-ribosyl)-4-imidazolecarboxamide + L-Glutamine <=> D-erythro-1-(Imidazol-4-yl)glycerol 3-phosphate + 1-(5'-Phosphoribosyl)-5-amino-4-imidazolecarboxamide + L-Glutamate (R04558, EC 4.3.2.10). Catalysed by imidazole glycerol-phosphate synthase subunit HisF: hisF (HXX25_05445); imidazole glycerol-phosphate synthase subunit HisH: hisH (HXX25_05455).
6) D-erythro-1-(Imidazol-4-yl)glycerol 3-phosphate => 3-(Imidazol-4-yl)-2-oxopropyl phosphate. D-erythro-1-(Imidazol-4-yl)glycerol 3-phosphate <=> 3-(Imidazol-4-yl)-2-oxopropyl phosphate + H2O (R03457, EC 4.2.1.19). Catalysed by imidazoleglycerol-phosphate dehydratase / histidinol-phosphatase: hisB (HXX25_05460).
7) 3-(Imidazol-4-yl)-2-oxopropyl phosphate => L-Histidinol phosphate. L-Histidinol phosphate + 2-Oxoglutarate <=> 3-(Imidazol-4-yl)-2-oxopropyl phosphate + L-Glutamate (R03243, EC 2.6.1.9). Catalysed by histidinol-phosphate aminotransferase: HXX25_00760.
8) L-Histidinol phosphate => L-Histidinol. L-Histidinol phosphate + H2O <=> L-Histidinol + Orthophosphate (R03013, EC 3.1.3.15). Catalysed by imidazoleglycerol-phosphate dehydratase / histidinol-phosphatase: hisB.
9) L-Histidinol => L-Histidinal. L-Histidinol + NAD+ <=> L-Histidinal + NADH + H+ (R03012, EC 1.1.1.23). Catalysed by histidinol dehydrogenase: hisD (HXX25_05465).
10) L-Histidinal => L-Histidine. L-Histidinal + H2O + NAD+ <=> L-Histidine + NADH + H+ (R01163, EC 1.1.1.23). Catalysed by histidinol dehydrogenase: hisD.

[Arginine biosynthesis, glutamate => acetylcitrulline => arginine (module M00845, complete in this genome)]
1) L-Glutamate => N-Acetyl-L-glutamate. Acetyl-CoA + L-Glutamate <=> CoA + N-Acetyl-L-glutamate (R00259, EC 2.3.1.1). Catalysed by bifunctional N-acetylglutamate synthase/kinase: HXX25_09460.
2) N-Acetyl-L-glutamate => N-Acetyl-L-glutamate 5-phosphate. ATP + N-Acetyl-L-glutamate <=> ADP + N-Acetyl-L-glutamate 5-phosphate (R02649, EC 2.7.2.8). Catalysed by bifunctional N-acetylglutamate synthase/kinase: HXX25_09460.
3) N-Acetyl-L-glutamate 5-phosphate => N-Acetyl-L-glutamate 5-semialdehyde. N-Acetyl-L-glutamate 5-semialdehyde + Orthophosphate + NADP+ <=> N-Acetyl-L-glutamate 5-phosphate + NADPH + H+ (R03443, EC 1.2.1.38). Catalysed by N-acetyl-gamma-glutamyl-phosphate reductase: HXX25_09455.
4) N-Acetyl-L-glutamate 5-semialdehyde => N-Acetylornithine. N-Acetylornithine + 2-Oxoglutarate <=> N-Acetyl-L-glutamate 5-semialdehyde + L-Glutamate (R02283, EC 2.6.1.11). Catalysed by acetylornithine/N-succinyldiaminopimelate aminotransferase: HXX25_08840.
5) N-Acetylornithine + Carbamoyl phosphate => N-Acetyl-L-citrulline. Carbamoyl phosphate + N-Acetylornithine <=> Orthophosphate + N-Acetyl-L-citrulline (R07245, EC 2.1.3.9). Catalysed by N-acetylornithine carbamoyltransferase: HXX25_09465.
6) N-Acetyl-L-citrulline => L-Citrulline. N-Acetyl-L-citrulline + H2O <=> Acetate + L-Citrulline (R09107, EC 3.5.1.16). Catalysed by acetylornithine deacetylase: argE (HXX25_09795).
7) L-Citrulline + L-Aspartate => N-(L-Arginino)succinate. ATP + L-Citrulline + L-Aspartate <=> AMP + Diphosphate + N-(L-Arginino)succinate (R01954, EC 6.3.4.5). Catalysed by argininosuccinate synthase: HXX25_12090.
8) N-(L-Arginino)succinate => L-Arginine + Fumarate. N-(L-Arginino)succinate <=> Fumarate + L-Arginine (R01086, EC 4.3.2.1). Catalysed by argininosuccinate lyase: argH (HXX25_00805).

[Tryptophan biosynthesis, chorismate => tryptophan (module M00023, complete in this genome)]
1) Chorismate => Anthranilate. Chorismate + Ammonia <=> Anthranilate + Pyruvate + H2O (R00985, EC 4.1.3.27). Catalysed by anthranilate synthase component I: trpE (HXX25_04575); anthranilate synthase component II: HXX25_04565. Alternatively: Chorismate + L-Glutamine <=> Anthranilate + Pyruvate + L-Glutamate (R00986, EC 4.1.3.27). Catalysed by anthranilate synthase component I: trpE; anthranilate synthase component II: HXX25_04565.
2) Anthranilate => N-(5-Phospho-D-ribosyl)anthranilate. N-(5-Phospho-D-ribosyl)anthranilate + Diphosphate <=> Anthranilate + 5-Phospho-alpha-D-ribose 1-diphosphate (R01073, EC 2.4.2.18). Catalysed by anthranilate phosphoribosyltransferase: trpD (HXX25_04560).
3) N-(5-Phospho-D-ribosyl)anthranilate <=> 1-(2-Carboxyphenylamino)-1-deoxy-D-ribulose 5-phosphate (R03509, EC 5.3.1.24). Catalysed by phosphoribosylanthranilate isomerase: HXX25_12605.
4) 1-(2-Carboxyphenylamino)-1-deoxy-D-ribulose 5-phosphate => Indoleglycerol phosphate. 1-(2-Carboxyphenylamino)-1-deoxy-D-ribulose 5-phosphate <=> Indoleglycerol phosphate + CO2 + H2O (R03508, EC 4.1.1.48). Catalysed by indole-3-glycerol phosphate synthase: trpC (HXX25_04555).
5) Indoleglycerol phosphate => L-Tryptophan. L-Serine + Indoleglycerol phosphate <=> L-Tryptophan + D-Glyceraldehyde 3-phosphate + H2O (R02722, EC 4.2.1.20). Catalysed by tryptophan synthase alpha chain: HXX25_12615; tryptophan synthase beta chain: trpB (HXX25_12610).

[Pentose phosphate pathway, non-oxidative phase, fructose-6P => ribose-5P (module M00007, complete in this genome)]
1) D-Fructose 6-phosphate + D-Glyceraldehyde 3-phosphate <=> D-Erythrose 4-phosphate + D-Xylulose 5-phosphate (R01067, EC 2.2.1.1). Catalysed by transketolase: tkt (HXX25_00300).
2) D-Erythrose 4-phosphate + D-Fructose 6-phosphate <=> Sedoheptulose 7-phosphate + D-Glyceraldehyde 3-phosphate. Sedoheptulose 7-phosphate + D-Glyceraldehyde 3-phosphate <=> D-Erythrose 4-phosphate + D-Fructose 6-phosphate (R08575, EC 2.2.1.2). Catalysed by transaldolase: fsa (HXX25_00280).
3) Sedoheptulose 7-phosphate + D-Glyceraldehyde 3-phosphate <=> D-Ribose 5-phosphate + D-Xylulose 5-phosphate (R01641, EC 2.2.1.1). Catalysed by transketolase: tkt.
4) D-Xylulose 5-phosphate <=> D-Ribulose 5-phosphate. D-Ribulose 5-phosphate <=> D-Xylulose 5-phosphate (R01529, EC 5.1.3.1). Catalysed by ribulose-phosphate 3-epimerase: HXX25_12035.
5) D-Ribulose 5-phosphate <=> D-Ribose 5-phosphate. D-Ribose 5-phosphate <=> D-Ribulose 5-phosphate (R01056, EC 5.3.1.6). Catalysed by ribose 5-phosphate isomerase A: rpiA (HXX25_07165).

[Serine biosynthesis, glycerate-3P => serine (module M00020, complete in this genome)]
1) 3-Phospho-D-glycerate <=> 3-Phosphonooxypyruvate. 3-Phospho-D-glycerate + NAD+ <=> 3-Phosphonooxypyruvate + NADH + H+ (R01513, EC 1.1.1.95). Catalysed by D-3-phosphoglycerate dehydrogenase / 2-oxoglutarate reductase: serA (HXX25_10395).
2) 3-Phosphonooxypyruvate <=> O-Phospho-L-serine. O-Phospho-L-serine + 2-Oxoglutarate <=> 3-Phosphonooxypyruvate + L-Glutamate (R04173, EC 2.6.1.52). Catalysed by phosphoserine aminotransferase: HXX25_00540.
3) O-Phospho-L-serine => L-Serine. O-Phospho-L-serine + H2O <=> L-Serine + Orthophosphate (R00582, EC 3.1.3.3). Catalysed by phosphoserine phosphatase: HXX25_10390.

[Citrate cycle, first carbon oxidation, oxaloacetate => 2-oxoglutarate (module M00010, complete in this genome)]
1) Oxaloacetate + Acetyl-CoA => Citrate. Citrate + CoA <=> Acetyl-CoA + H2O + Oxaloacetate (R00351, EC 2.3.3.1). Catalysed by citrate synthase: gltA (HXX25_04530).
2) Citrate => Isocitrate. Citrate <=> cis-Aconitate + H2O (R01325, EC 4.2.1.3). Catalysed by aconitate hydratase: acnA (HXX25_10930). Then: Isocitrate <=> cis-Aconitate + H2O (R01900, EC 4.2.1.3). Catalysed by aconitate hydratase: acnA. Alternatively: Citrate <=> Isocitrate (R01324, EC 4.2.1.3). Catalysed by aconitate hydratase: acnA.
3) Isocitrate => 2-Oxoglutarate. Isocitrate + NADP+ <=> Oxalosuccinate + NADPH + H+ (R01899, EC 1.1.1.42). Catalysed by isocitrate dehydrogenase: HXX25_02985. Then: Oxalosuccinate <=> 2-Oxoglutarate + CO2 (R00268, EC 1.1.1.42). Catalysed by isocitrate dehydrogenase: HXX25_02985. Alternatively: Isocitrate + NADP+ <=> 2-Oxoglutarate + CO2 + NADPH + H+ (R00267, EC 1.1.1.42). Catalysed by isocitrate dehydrogenase: HXX25_02985.

[Cysteine biosynthesis, serine => cysteine (module M00021, complete in this genome)]
1) L-Serine => O-Acetyl-L-serine. L-Serine + Acetyl-CoA <=> O-Acetyl-L-serine + CoA (R00586, EC 2.3.1.30). Catalysed by serine O-acetyltransferase: cysE (HXX25_03235).
2) O-Acetyl-L-serine + Hydrogen sulfide => L-Cysteine. O-Acetyl-L-serine + Hydrogen sulfide <=> L-Cysteine + Acetate (R00897, EC 2.5.1.47). Catalysed by cysteine synthase: HXX25_04960, cysK (HXX25_11095).

[Cysteine biosynthesis, homocysteine + serine => cysteine (module M00338, complete in this genome)]
1) L-Serine + L-Homocysteine => L-Cystathionine. L-Serine + L-Homocysteine <=> L-Cystathionine + H2O (R01290, EC 4.2.1.22). Catalysed by cystathionine beta-synthase: HXX25_11705.
2) L-Cystathionine => L-Cysteine. L-Cystathionine + H2O <=> L-Cysteine + Ammonia + 2-Oxobutanoate (R01001, EC 4.4.1.1). Catalysed by cystathionine gamma-lyase: HXX25_11700.

[Lysine biosynthesis, succinyl-DAP pathway, aspartate => lysine (module M00016, partly present)]
1) L-Aspartate => 4-Phospho-L-aspartate. ATP + L-Aspartate <=> ADP + 4-Phospho-L-aspartate (R00480, EC 2.7.2.4). Catalysed by aspartate kinase: HXX25_01185.
2) 4-Phospho-L-aspartate => L-Aspartate 4-semialdehyde. L-Aspartate 4-semialdehyde + Orthophosphate + NADP+ <=> 4-Phospho-L-aspartate + NADPH + H+ (R02291, EC 1.2.1.11). Catalysed by aspartate-semialdehyde dehydrogenase: HXX25_10680.
3) L-Aspartate 4-semialdehyde => (2S,4S)-4-Hydroxy-2,3,4,5-tetrahydrodipicolinate. L-Aspartate 4-semialdehyde + Pyruvate <=> (2S,4S)-4-Hydroxy-2,3,4,5-tetrahydrodipicolinate + H2O (R10147, EC 4.3.3.7). Catalysed by 4-hydroxy-tetrahydrodipicolinate synthase: HXX25_05350.
4) (2S,4S)-4-Hydroxy-2,3,4,5-tetrahydrodipicolinate => 2,3,4,5-Tetrahydrodipicolinate. 2,3,4,5-Tetrahydrodipicolinate + NAD+ + H2O <=> (2S,4S)-4-Hydroxy-2,3,4,5-tetrahydrodipicolinate + NADH + H+ (R04198, EC 1.17.1.8). Catalysed by 4-hydroxy-tetrahydrodipicolinate reductase: HXX25_11440. Alternatively: 2,3,4,5-Tetrahydrodipicolinate + NADP+ + H2O <=> (2S,4S)-4-Hydroxy-2,3,4,5-tetrahydrodipicolinate + NADPH + H+ (R04199, EC 1.17.1.8). Catalysed by 4-hydroxy-tetrahydrodipicolinate reductase: HXX25_11440.
5) 2,3,4,5-Tetrahydrodipicolinate => N-Succinyl-2-L-amino-6-oxoheptanedioate. Succinyl-CoA + 2,3,4,5-Tetrahydrodipicolinate + H2O <=> CoA + N-Succinyl-2-L-amino-6-oxoheptanedioate (R04365, EC 2.3.1.117). Catalysed by 2,3,4,5-tetrahydropyridine-2,6-dicarboxylate N-succinyltransferase: dapD (HXX25_08945).
6) N-Succinyl-2-L-amino-6-oxoheptanedioate => N-Succinyl-LL-2,6-diaminoheptanedioate. N-Succinyl-LL-2,6-diaminoheptanedioate + 2-Oxoglutarate <=> N-Succinyl-2-L-amino-6-oxoheptanedioate + L-Glutamate (R04475, EC 2.6.1.17). Catalysed by acetylornithine/N-succinyldiaminopimelate aminotransferase: HXX25_08840.
7) N-Succinyl-LL-2,6-diaminoheptanedioate => LL-2,6-Diaminoheptanedioate. N-Succinyl-LL-2,6-diaminoheptanedioate + H2O <=> Succinate + LL-2,6-Diaminoheptanedioate (R02734, EC 3.5.1.18). Catalysed by succinyl-diaminopimelate desuccinylase: dapE (HXX25_08950).
8) LL-2,6-Diaminoheptanedioate <=> meso-2,6-Diaminoheptanedioate (R02735, EC 5.1.1.7). Catalysed by diaminopimelate epimerase: HXX25_10870.
9) meso-2,6-Diaminoheptanedioate => L-Lysine. Reaction R00451. No gene is listed for this step.

[Shikimate pathway, phosphoenolpyruvate + erythrose-4P => chorismate (module M00022, partly present)]
1) Phosphoenolpyruvate + D-Erythrose 4-phosphate => 2-Dehydro-3-deoxy-D-arabino-heptonate 7-phosphate. Phosphoenolpyruvate + D-Erythrose 4-phosphate + H2O <=> 2-Dehydro-3-deoxy-D-arabino-heptonate 7-phosphate + Orthophosphate (R01826, EC 2.5.1.54). Catalysed by 3-deoxy-7-phosphoheptulonate synthase: HXX25_07150.
2) 2-Dehydro-3-deoxy-D-arabino-heptonate 7-phosphate => 3-Dehydroquinate. 2-Dehydro-3-deoxy-D-arabino-heptonate 7-phosphate <=> 3-Dehydroquinate + Orthophosphate (R03083, EC 4.2.3.4). Catalysed by 3-dehydroquinate synthase: aroB (HXX25_01080).
3) 3-Dehydroquinate => 3-Dehydroshikimate. 3-Dehydroquinate <=> 3-Dehydroshikimate + H2O (R03084, EC 4.2.1.10). Catalysed by 3-dehydroquinate dehydratase II: aroQ (HXX25_04015).
4) 3-Dehydroshikimate => Shikimate. Reaction R02413. No gene is listed for this step.
5) Shikimate => Shikimate 3-phosphate. ATP + Shikimate <=> ADP + Shikimate 3-phosphate (R02412, EC 2.7.1.71). Catalysed by shikimate kinase: HXX25_01085.
6) Shikimate 3-phosphate => 5-O-(1-Carboxyvinyl)-3-phosphoshikimate. Phosphoenolpyruvate + Shikimate 3-phosphate <=> Orthophosphate + 5-O-(1-Carboxyvinyl)-3-phosphoshikimate (R03460, EC 2.5.1.19). Catalysed by 3-phosphoshikimate 1-carboxyvinyltransferase: aroA (HXX25_12585).
7) 5-O-(1-Carboxyvinyl)-3-phosphoshikimate => Chorismate. 5-O-(1-Carboxyvinyl)-3-phosphoshikimate <=> Chorismate + Orthophosphate (R01714, EC 4.2.3.5). Catalysed by chorismate synthase: aroC (HXX25_07615).

[Glycolysis, core module involving three-carbon compounds (module M00002, partly present)]
1) Glycerone phosphate <=> D-Glyceraldehyde 3-phosphate. D-Glyceraldehyde 3-phosphate <=> Glycerone phosphate (R01015, EC 5.3.1.1). Catalysed by triosephosphate isomerase (TIM): HXX25_04585.
2) D-Glyceraldehyde 3-phosphate <=> 3-Phospho-D-glyceroyl phosphate. D-Glyceraldehyde 3-phosphate + Orthophosphate + NAD+ <=> 3-Phospho-D-glyceroyl phosphate + NADH + H+ (R01061, EC 1.2.1.12). Catalysed by glyceraldehyde 3-phosphate dehydrogenase (phosphorylating): gap (HXX25_09770).
3) 3-Phospho-D-glyceroyl phosphate <=> 3-Phospho-D-glycerate. ATP + 3-Phospho-D-glycerate <=> ADP + 3-Phospho-D-glyceroyl phosphate (R01512, EC 2.7.2.3). Catalysed by phosphoglycerate kinase: HXX25_09765.
4) 3-Phospho-D-glycerate <=> 2-Phospho-D-glycerate. 2-Phospho-D-glycerate <=> 3-Phospho-D-glycerate (R01518, EC 5.4.2.11). Catalysed by 2,3-bisphosphoglycerate-dependent phosphoglycerate mutase: gpmA (HXX25_00055); 2,3-bisphosphoglycerate-dependent phosphoglycerate mutase: HXX25_10995.
5) 2-Phospho-D-glycerate <=> Phosphoenolpyruvate. 2-Phospho-D-glycerate <=> Phosphoenolpyruvate + H2O (R00658, EC 4.2.1.11). Catalysed by enolase 1/2/3: eno (HXX25_04615).
6) Phosphoenolpyruvate => Pyruvate. Reaction R00200. No gene is listed for this step.

[Further reactions]
3-Methyl-2-oxobutanoic acid <=> L-Valine. L-Valine + 2-Oxoglutarate <=> 3-Methyl-2-oxobutanoic acid + L-Glutamate (R01214, EC 2.6.1.42). Catalysed by branched-chain amino acid aminotransferase: HXX25_02590, HXX25_08170.
(S)-3-Methyl-2-oxopentanoic acid <=> L-Isoleucine. L-Isoleucine + 2-Oxoglutarate <=> (S)-3-Methyl-2-oxopentanoic acid + L-Glutamate (R02199, EC 2.6.1.42). Catalysed by branched-chain amino acid aminotransferase: HXX25_02590, HXX25_08170.
L-Cystathionine => L-Homocysteine. L-Cystathionine + H2O <=> L-Homocysteine + Ammonia + Pyruvate (R01286, EC 4.4.1.13). Catalysed by cysteine-S-conjugate beta-lyase: metC (HXX25_04970).
L-Homocysteine => L-Methionine. 5-Methyltetrahydrofolate + L-Homocysteine <=> Tetrahydrofolate + L-Methionine (R00946, EC 2.1.1.13). Catalysed by 5-methyltetrahydrofolate--homocysteine methyltransferase: HXX25_02120, metH (HXX25_02125).
L-Threonine => 2-Oxobutanoate. L-Threonine <=> 2-Oxobutanoate + Ammonia (R00996, EC 4.3.1.19). Catalysed by threonine dehydratase: HXX25_05360.
L-Methionine => S-Adenosyl-L-methionine. Orthophosphate + Diphosphate + S-Adenosyl-L-methionine <=> ATP + L-Methionine + H2O (R00177, EC 2.5.1.6). Catalysed by S-adenosylmethionine synthetase: HXX25_11225.
N-Acetylornithine => L-Ornithine. N-Acetylornithine + H2O <=> Acetate + L-Ornithine (R00669, EC 3.5.1.16). Catalysed by acetylornithine deacetylase: argE.
O-Phospho-L-homoserine => L-Threonine. O-Phospho-L-homoserine + H2O <=> L-Threonine + Orthophosphate (R01466, EC 4.2.3.1). Catalysed by threonine synthase: HXX25_03115.
D-Fructose 1,6-bisphosphate <=> D-Glyceraldehyde 3-phosphate. D-Fructose 1,6-bisphosphate <=> Glycerone phosphate + D-Glyceraldehyde 3-phosphate (R01068, EC 4.1.2.13). Catalysed by fructose-bisphosphate aldolase, class I: HXX25_09760.
(S)-1-Pyrroline-5-carboxylate => L-Proline. L-Proline + NADP+ <=> (S)-1-Pyrroline-5-carboxylate + NADPH + H+ (R01251, EC 1.5.1.2). Catalysed by pyrroline-5-carboxylate reductase: HXX25_01740.
Chorismate <=> Prephenate (R01715, EC 5.4.99.5). Catalysed by chorismate mutase / prephenate dehydratase: HXX25_04255.
Prephenate => Phenylpyruvate. Prephenate <=> Phenylpyruvate + H2O + CO2 (R01373, EC 4.2.1.51). Catalysed by chorismate mutase / prephenate dehydratase: HXX25_04255.
Phenylpyruvate => L-Phenylalanine. L-Phenylalanine + 2-Oxoglutarate <=> Phenylpyruvate + L-Glutamate (R00694, EC 2.6.1.1, 2.6.1.9). Catalysed by aspartate aminotransferase: HXX25_01905; histidinol-phosphate aminotransferase: HXX25_00760.
3-(4-Hydroxyphenyl)pyruvate => L-Tyrosine. L-Tyrosine + 2-Oxoglutarate <=> 3-(4-Hydroxyphenyl)pyruvate + L-Glutamate (R00734, EC 2.6.1.1, 2.6.1.9). Catalysed by aspartate aminotransferase: HXX25_01905; histidinol-phosphate aminotransferase: HXX25_00760.
L-Arogenate => L-Phenylalanine. L-Arogenate <=> L-Phenylalanine + H2O + CO2 (R00691, EC 4.2.1.51). Catalysed by chorismate mutase / prephenate dehydratase: HXX25_04255.
D-Ribose 5-phosphate => 5-Phospho-alpha-D-ribose 1-diphosphate. ATP + D-Ribose 5-phosphate <=> AMP + 5-Phospho-alpha-D-ribose 1-diphosphate (R01049, EC 2.7.6.1). Catalysed by ribose-phosphate pyrophosphokinase: HXX25_01715.
L-Aspartate <=> Oxaloacetate. L-Aspartate + 2-Oxoglutarate <=> Oxaloacetate + L-Glutamate (R00355, EC 2.6.1.1). Catalysed by aspartate aminotransferase: HXX25_01905.
L-Glutamate => L-Glutamine. ATP + L-Glutamate + Ammonia <=> ADP + Orthophosphate + L-Glutamine (R00253, EC 6.3.1.2). Catalysed by glutamine synthetase: glnA (HXX25_04185).
L-Threonine <=> Glycine. L-Threonine <=> Glycine + Acetaldehyde (R00751, EC 4.1.2.48). Catalysed by threonine aldolase: HXX25_01890.
Glycine <=> L-Serine. 5,10-Methylenetetrahydrofolate + Glycine + H2O <=> Tetrahydrofolate + L-Serine (R00945, EC 2.1.2.1). Catalysed by glycine hydroxymethyltransferase: HXX25_05170.
L-Serine => Pyruvate. L-Serine <=> Pyruvate + Ammonia (R00220, EC 4.3.1.17, 4.3.1.19). Catalysed by L-serine dehydratase: HXX25_04860; threonine dehydratase: HXX25_05360.
(S)-1-Pyrroline-5-carboxylate => L-Proline. L-Proline + NAD+ <=> (S)-1-Pyrroline-5-carboxylate + NADH + H+ (R01248, EC 1.5.1.2). Catalysed by pyrroline-5-carboxylate reductase: HXX25_01740.
O-Phospho-L-serine => L-Cysteine. O-Phospho-L-serine + Hydrogen sulfide <=> L-Cysteine + Orthophosphate (R07274, EC 2.5.1.47). Catalysed by cysteine synthase: HXX25_04960, cysK.
L-Phenylalanine => L-Tyrosine. Tetrahydrobiopterin + L-Phenylalanine + Oxygen <=> Dihydrobiopterin + L-Tyrosine + H2O (R01795, EC 1.14.16.1). Catalysed by phenylalanine-4-hydroxylase: HXX25_01795.
L-Histidinol => L-Histidine. L-Histidinol + 2 NAD+ + H2O <=> L-Histidine + 2 NADH + 2 H+ (R01158, EC 1.1.1.23). Catalysed by histidinol dehydrogenase: hisD.
L-Leucine <=> 4-Methyl-2-oxopentanoate. L-Leucine + 2-Oxoglutarate <=> 4-Methyl-2-oxopentanoate + L-Glutamate (R01090, EC 2.6.1.42). Catalysed by branched-chain amino acid aminotransferase: HXX25_02590, HXX25_08170.

[Modules complete in this genome]
Serine biosynthesis, glycerate-3P => serine (M00020)
Cysteine biosynthesis, serine => cysteine (M00021)
Tryptophan biosynthesis, chorismate => tryptophan (M00023)
Histidine biosynthesis, PRPP => histidine (M00026)
Ornithine biosynthesis, glutamate => ornithine (M00028)
Cysteine biosynthesis, homocysteine + serine => cysteine (M00338)
Citrate cycle, first carbon oxidation, oxaloacetate => 2-oxoglutarate (M00010)
PRPP biosynthesis, ribose-5P => PRPP (M00005)
Pentose phosphate pathway, non-oxidative phase, fructose-6P => ribose-5P (M00007)
Arginine biosynthesis, glutamate => acetylcitrulline => arginine (M00845)
